Vitamin B6 metabolism in an organism or community that the file does not name
Subsystem of Model Exported from COBRA Toolbox (jensenlab/BacterAI), a genome-scale metabolic model of an organism or community that the file does not name. It holds 6 reactions and 2 genes.
The model file names no subsystems; reactions are grouped by the subsystem or pathway that their identifiers have in BiGG, VMH, KEGG or MetaCyc, so a group may be only a fragment of its pathway.

reaction | equation | compartment | EC | gene rule | PMID
R01909: ATP:pyridoxal 5'-phosphotransferase | ATP + Pyridoxine => ADP + H+ + Pyridoxine phosphate | cytosol | 2.7.1.35 | DK181_RS01040 | -
R00278: Pyridoxine 5-phosphate:oxygen oxidoreductase (deaminating) | Oxygen + Pyridoxine phosphate => Pyridoxal phosphate + Hydrogen peroxide | cytosol | 1.4.3.5 | DK181_RS02190 | -
R02493: ATP:pyridoxal 5'-phosphotransferase | ATP + Pyridoxamine => ADP + H+ + Pyridoxamine phosphate | cytosol | 2.7.1.35 | DK181_RS01040 | -
R00277: Pyridoxamine-5'-phosphate:oxygen oxidoreductase (deaminating) | H2O + Oxygen + Pyridoxamine phosphate => Ammonium + Pyridoxal phosphate + Hydrogen peroxide | cytosol | 1.4.3.5 | DK181_RS02190 | -
R01710: Pyridoxamine:oxygen oxidoreductase (deaminating) | H2O + Oxygen + Pyridoxamine => Ammonium + Hydrogen peroxide + Pyridoxal | cytosol | 1.4.3.5 | DK181_RS02190 | -
R00174: ATP:pyridoxal 5'-phosphotransferase | ATP + Pyridoxal => ADP + Pyridoxal phosphate + H+ | cytosol | 2.7.1.35 | DK181_RS01040 | -

Genes: DK181_RS01040, DK181_RS02190